Vitamin B6 metabolism in Ruminococcaceae nov ERR1022449
Subsystem of AGORA2 Ruminococcaceae nov ERR1022449, a genome-scale metabolic model of Ruminococcaceae nov ERR1022449, version 2.01. It holds 10 reactions and 7 genes.

- D-Erythrose 4-phosphate + Water + Nicotinamide adenine dinucleotide <=> 4-Phospho-D-erythronate + 2 proton + Nicotinamide adenine dinucleotide - reduced in the cytosol. Erythrose 4-phosphate dehydrogenase (EC 1.2.1.72), encoded by ERR1022449.contigs.RAST.CDS.918. MetaNetX MNXR1822.
- Glyceraldehyde 3-phosphate + L-glutamine + D-ribulose 5-phosphate(2-) => L-glutamate + 3 Water + proton + hydrogenphosphate + Pyridoxal 5-phosphate in the cytosol. Pyridoxine biosynthesis glutamine amidotransferase (EC 2.4.2.-), encoded by ERR1022449.contigs.RAST.CDS.2663 or ERR1022449.contigs.RAST.CDS.2664. MetaNetX MNXR79873.
- L-glutamate + 2-Oxo-3-hydroxy-4-phosphobutanoate <=> 2-Oxoglutarate + O-Phospho-4-hydroxy-L-threonine in the cytosol. O-Phospho-4-hydroxy-L-threonine:2-oxoglutarate aminotransferase (EC 2.6.1.52), encoded by ERR1022449.contigs.RAST.CDS.3037. MetaNetX MNXR32039.
- Water + O-Phospho-4-hydroxy-L-threonine => 4-Hydroxy-L-threonine + hydrogenphosphate in the cytosol. 4-Hydroxy-L-threonine synthase (EC 4.2.3.1), encoded by ERR1022449.contigs.RAST.CDS.1702. MetaNetX MNXR239.
- ATP + Pyridoxamine => ADP + proton + Pyridoxamine 5-phosphate in the cytosol. Pyridoxamine Kinase (EC 2.7.1.35), encoded by ERR1022449.contigs.RAST.CDS.2186. Rhea 25107; KEGG R02493; MetaNetX MNXR103357.
- Water + O2 + Pyridoxamine 5-phosphate => Hydrogen peroxide + Ammonium + Pyridoxal 5-phosphate in the cytosol. Pyridoxamine 5-Phosphate Oxidase (EC 1.4.3.5), encoded by ERR1022449.contigs.RAST.CDS.499. MetaNetX MNXR84084.
- ATP + Pyridoxal => ADP + proton + Pyridoxal 5-phosphate in the cytosol. Pyridoxal Kinase (EC 2.7.1.35), encoded by ERR1022449.contigs.RAST.CDS.2186. Rhea 10227; KEGG R00174; MetaNetX MNXR103361.
- ATP + Pyridoxine => ADP + proton + Pyridoxine 5-phosphate in the cytosol. Pyridoxine Kinase (EC 2.7.1.35), encoded by ERR1022449.contigs.RAST.CDS.2186. Rhea 25111; KEGG R01909; MetaNetX MNXR103362.
- O2 + Pyridoxine 5-phosphate => Hydrogen peroxide + Pyridoxal 5-phosphate in the cytosol. Pyridoxine 5-Phosphate Oxidase (EC 1.4.3.5), encoded by ERR1022449.contigs.RAST.CDS.499. MetaNetX MNXR4138.
- Nicotinamide adenine dinucleotide + Pyridoxine 5-phosphate => proton + Nicotinamide adenine dinucleotide - reduced + Pyridoxal 5-phosphate in the cytosol. pyridoxine 5-phosphate oxidase (anaerboic (EC 1.4.3.5), no gene assigned.

Genes: ERR1022449.contigs.RAST.CDS.1702, ERR1022449.contigs.RAST.CDS.918, ERR1022449.contigs.RAST.CDS.3037, ERR1022449.contigs.RAST.CDS.499, ERR1022449.contigs.RAST.CDS.2663, ERR1022449.contigs.RAST.CDS.2664, ERR1022449.contigs.RAST.CDS.2186